Pathway: Arginine and proline metabolism - Bacillus subtilis subsp. subtilis BSP1
KEGG pathway bsl00330
Organism: Bacillus subtilis subsp. subtilis BSP1 (Prokaryotes > Bacteria > Bacilli > Bacillus)
Genes are placed on KEGG's reference pathway by orthology. The organism may not use every step.
Class: Metabolism > Amino acid metabolism

Polyamine biosynthesis, arginine => agmatine => putrescine => spermidine (module M00133, complete in this genome)
(1) L-Arginine => Agmatine. L-Arginine <=> Agmatine + CO2 (R00566, EC 4.1.1.19). Catalysed by arginine decarboxylase: A7A1_0564.
(2) Agmatine => Putrescine. Agmatine + H2O <=> Putrescine + Urea (R01157, EC 3.5.3.11). Catalysed by agmatinase: A7A1_0168.
(3) New starting compound: S-Adenosyl-L-methionine => S-Adenosylmethioninamine. S-Adenosyl-L-methionine + H+ <=> S-Adenosylmethioninamine + CO2 (R00178, EC 4.1.1.50). Catalysed by S-adenosylmethionine decarboxylase: A7A1_3146.
(4) S-Adenosylmethioninamine + Putrescine => Spermidine. S-Adenosylmethioninamine + Putrescine <=> 5'-Methylthioadenosine + Spermidine (R01920, EC 2.5.1.16). Catalysed by spermidine synthase: A7A1_0169.

Proline metabolism (module M00972, complete in this genome)
(1) L-Ornithine <=> L-Glutamate 5-semialdehyde. L-Ornithine + 2-Oxoglutarate <=> L-Glutamate 5-semialdehyde + L-Glutamate (R00667, EC 2.6.1.13). Catalysed by ornithine--oxo-acid transaminase: A7A1_0135.
(2) L-Glutamate 5-semialdehyde <=> (S)-1-Pyrroline-5-carboxylate. L-Glutamate 5-semialdehyde <=> (S)-1-Pyrroline-5-carboxylate + H2O (R03314). Non-enzymatic.
(3) (S)-1-Pyrroline-5-carboxylate <=> L-Proline. L-Proline + NAD+ <=> (S)-1-Pyrroline-5-carboxylate + NADH + H+ (R01248, EC 1.5.1.2). Catalysed by pyrroline-5-carboxylate reductase: A7A1_1435, A7A1_2430, A7A1_3664. Alternatively: L-Proline + NADP+ <=> (S)-1-Pyrroline-5-carboxylate + NADPH + H+ (R01251, EC 1.5.1.2). Catalysed by pyrroline-5-carboxylate reductase: A7A1_1435, A7A1_2430, A7A1_3664.
(4) L-Proline => (S)-1-Pyrroline-5-carboxylate. L-Proline + Quinone <=> (S)-1-Pyrroline-5-carboxylate + Hydroquinone (R01253, EC 1.5.5.2). Catalysed by proline dehydrogenase: A7A1_1878, A7A1_2503.

Proline biosynthesis, glutamate => proline (module M00015, complete in this genome)
(1) L-Glutamate => L-Glutamyl 5-phosphate. ATP + L-Glutamate <=> ADP + L-Glutamyl 5-phosphate (R00239, EC 2.7.2.11). Catalysed by glutamate 5-kinase: A7A1_1456, A7A1_2429.
(2) L-Glutamyl 5-phosphate => L-Glutamate 5-semialdehyde. L-Glutamate 5-semialdehyde + Orthophosphate + NADP+ <=> L-Glutamyl 5-phosphate + NADPH + H+ (R03313, EC 1.2.1.41). Catalysed by glutamate-5-semialdehyde dehydrogenase: A7A1_1457.
(3) L-Glutamate 5-semialdehyde <=> (S)-1-Pyrroline-5-carboxylate. L-Glutamate 5-semialdehyde <=> (S)-1-Pyrroline-5-carboxylate + H2O (R03314). Non-enzymatic.
(4) (S)-1-Pyrroline-5-carboxylate <=> L-Proline. Reaction R01251 (A7A1_1435, A7A1_2430, A7A1_3664), as in step 3 of module M00972.

Further reactions
  N4-Acetylaminobutanal => 4-Acetamidobutanoate. N4-Acetylaminobutanal + NAD+ + H2O <=> 4-Acetamidobutanoate + NADH + H+ (R05050, EC 1.2.1.3). Catalysed by aldehyde dehydrogenase (NAD+): A7A1_0215, A7A1_1956, A7A1_2044, A7A1_2801.
  L-Glutamate 5-semialdehyde => L-Glutamate. L-Glutamate 5-semialdehyde + NADP+ + H2O <=> L-Glutamate + NADPH + H+ (R13148, EC 1.2.1.88). Catalysed by 1-pyrroline-5-carboxylate dehydrogenase: A7A1_0197, A7A1_1877.
  L-Arginine => L-Ornithine. L-Arginine + H2O <=> L-Ornithine + Urea (R00551, EC 3.5.3.1). Catalysed by arginase: A7A1_0137.
  N(omega)-Hydroxyarginine => Nitric oxide. 2 N(omega)-Hydroxyarginine + Reduced flavodoxin + 2 Oxygen <=> 2 L-Citrulline + 2 Nitric oxide + Oxidized flavodoxin + 2 H2O (R11713, EC 1.14.14.47). Catalysed by nitric-oxide synthase, bacterial: A7A1_0650.
  L-Arginine => N(omega)-Hydroxyarginine. 2 L-Arginine + 2 Reduced flavodoxin + 2 Oxygen <=> 2 N(omega)-Hydroxyarginine + 2 Oxidized flavodoxin + 2 H2O (R11712, EC 1.14.14.47). Catalysed by nitric-oxide synthase, bacterial: A7A1_0650.
  4-Aminobutyraldehyde => 4-Aminobutanoate. 4-Aminobutyraldehyde + NADP+ + H2O <=> 4-Aminobutanoate + NADPH + H+ (R01986, EC 1.2.1.3). Catalysed by aldehyde dehydrogenase (NAD+): A7A1_0215, A7A1_1956, A7A1_2044, A7A1_2801.
  4-Aminobutyraldehyde => 4-Aminobutanoate. 4-Aminobutyraldehyde + NAD+ + H2O <=> 4-Aminobutanoate + NADH + H+ (R02549, EC 1.2.1.3). Catalysed by aldehyde dehydrogenase (NAD+): A7A1_0215, A7A1_1956, A7A1_2044, A7A1_2801.
  Putrescine => N-Acetylputrescine. Acetyl-CoA + Putrescine <=> CoA + N-Acetylputrescine (R01154, EC 2.3.1.57). Catalysed by diamine N-acetyltransferase: A7A1_0807.
  L-Glutamate 5-semialdehyde => L-Glutamate. L-Glutamate 5-semialdehyde + NAD+ + H2O <=> L-Glutamate + NADH + H+ (R00245, EC 1.2.1.88). Catalysed by 1-pyrroline-5-carboxylate dehydrogenase: A7A1_0197, A7A1_1877.
  (S)-1-Pyrroline-5-carboxylate => L-Glutamate. (S)-1-Pyrroline-5-carboxylate + NAD+ + 2 H2O <=> L-Glutamate + NADH + H+ (R00707, EC 1.2.1.88). Catalysed by 1-pyrroline-5-carboxylate dehydrogenase: A7A1_0197, A7A1_1877.
  L-1-Pyrroline-3-hydroxy-5-carboxylate => Hydroxyproline. Hydroxyproline + NAD+ <=> L-1-Pyrroline-3-hydroxy-5-carboxylate + NADH + H+ (R03291, EC 1.5.1.2). Catalysed by pyrroline-5-carboxylate reductase: A7A1_1435, A7A1_2430, A7A1_3664.
  L-1-Pyrroline-3-hydroxy-5-carboxylate => Hydroxyproline. Hydroxyproline + NADP+ <=> L-1-Pyrroline-3-hydroxy-5-carboxylate + NADPH + H+ (R03293, EC 1.5.1.2). Catalysed by pyrroline-5-carboxylate reductase: A7A1_1435, A7A1_2430, A7A1_3664.
  L-4-Hydroxyglutamate semialdehyde => L-erythro-4-Hydroxyglutamate. L-erythro-4-Hydroxyglutamate + NADH + H+ <=> L-4-Hydroxyglutamate semialdehyde + NAD+ + H2O (R05051, EC 1.2.1.88). Catalysed by 1-pyrroline-5-carboxylate dehydrogenase: A7A1_0197, A7A1_1877.
  L-erythro-4-Hydroxyglutamate => (4R)-4-Hydroxy-2-oxoglutarate. L-erythro-4-Hydroxyglutamate + 2-Oxoglutarate <=> (4R)-4-Hydroxy-2-oxoglutarate + L-Glutamate (R05052, EC 2.6.1.1). Catalysed by aspartate aminotransferase: A7A1_2926; aspartate aminotransferase: A7A1_3770.
  L-erythro-4-Hydroxyglutamate => (4R)-4-Hydroxy-2-oxoglutarate. D-Aspartate + (4R)-4-Hydroxy-2-oxoglutarate <=> Oxaloacetate + L-erythro-4-Hydroxyglutamate (R05053, EC 2.6.1.21). Catalysed by D-alanine transaminase: A7A1_3760.
  L-1-Pyrroline-3-hydroxy-5-carboxylate => L-erythro-4-Hydroxyglutamate. L-1-Pyrroline-3-hydroxy-5-carboxylate + NAD+ + 2 H2O <=> L-erythro-4-Hydroxyglutamate + NADH + H+ (R04444, EC 1.2.1.88). Catalysed by 1-pyrroline-5-carboxylate dehydrogenase: A7A1_0197, A7A1_1877.
  L-1-Pyrroline-3-hydroxy-5-carboxylate => L-erythro-4-Hydroxyglutamate. L-1-Pyrroline-3-hydroxy-5-carboxylate + NADP+ + 2 H2O <=> L-erythro-4-Hydroxyglutamate + NADPH + H+ (R04445, EC 1.2.1.88). Catalysed by 1-pyrroline-5-carboxylate dehydrogenase: A7A1_0197, A7A1_1877.

Other genes on the map
  A7A1_2773: L-amino acid oxidase protein YobN [K03334; EC 1.4.3.2]

Modules complete in this genome
  Polyamine biosynthesis, arginine => agmatine => putrescine => spermidine (M00133)
  Proline biosynthesis, glutamate => proline (M00015)
  Proline degradation, proline => glutamate (M00970)
  Proline metabolism (M00972)
